Exchange/demand reaction in Acinetobacter baumannii ABNIH19
Subsystem of AGORA2 Acinetobacter baumannii ABNIH19, a genome-scale metabolic model of Acinetobacter baumannii ABNIH19, version 2.01. It holds 154 reactions and 106 genes.

reaction | equation | compartment | EC | gene rule | PMID
Demand for ATP, Cytosolic | ATP + H2O => ADP + H+ + phosphate | cytosol | - | - | -
DNA replication | => DNA replication | cytosol | - | ABNIH19_RS24715 and ABNIH19_RS31390 and ABNIH19_RS25395 and unknown gene and ABNIH19_RS31385 and unknown gene and ABNIH19_RS34635 and ABNIH19_RS31400 and ABNIH19_RS24580 and ABNIH19_RS24765 and ABNIH19_RS33385 and ABNIH19_RS22130 and unknown gene and ABNIH19_RS24710 and (ABNIH19_RS28990 or ABNIH19_RS31950) and ABNIH19_RS24775 and ABNIH19_RS25700 and unknown gene and ABNIH19_RS35330 and ABNIH19_RS22485 and ABNIH19_RS26055 and ABNIH19_RS32185 and ABNIH19_RS21735 | -
Protein biosynthesis | => Protein biosynthesis | cytosol | - | ABNIH19_RS29645 and unknown gene and ABNIH19_RS20570 and ABNIH19_RS29640 and ABNIH19_RS31380 and ABNIH19_RS22525 and ABNIH19_RS29595 and ABNIH19_RS36320 and ABNIH19_RS21725 and ABNIH19_RS29610 and ABNIH19_RS20350 and ABNIH19_RS30085 and ABNIH19_RS26205 and ABNIH19_RS29560 and ABNIH19_RS29620 and ABNIH19_RS24690 and ABNIH19_RS27015 and ABNIH19_RS29660 and ABNIH19_RS30135 and ABNIH19_RS33095 and ABNIH19_RS29570 and ABNIH19_RS24450 and ABNIH19_RS29600 and ABNIH19_RS24385 and ABNIH19_RS28840 and ABNIH19_RS29650 and ABNIH19_RS29635 and ABNIH19_RS29625 and ABNIH19_RS21040 and ABNIH19_RS33975 and ABNIH19_RS29605 and ABNIH19_RS30055 and ABNIH19_RS27010 and ABNIH19_RS29590 and ABNIH19_RS31450 and ABNIH19_RS21590 and ABNIH19_RS29670 and ABNIH19_RS29685 and ABNIH19_RS35055 and (ABNIH19_RS23025 or ABNIH19_RS22380) and ABNIH19_RS32635 and ABNIH19_RS30095 and ABNIH19_RS22080 and ABNIH19_RS21045 and ABNIH19_RS24870 and ABNIH19_RS21810 and ABNIH19_RS20485 and ABNIH19_RS33080 and ABNIH19_RS20500 and ABNIH19_RS32440 and ABNIH19_RS27410 and ABNIH19_RS29615 and ABNIH19_RS29655 and ABNIH19_RS22085 and ABNIH19_RS29680 and ABNIH19_RS20505 and ABNIH19_RS33335 and ABNIH19_RS27855 and ABNIH19_RS36310 and ABNIH19_RS27020 and ABNIH19_RS28380 and ABNIH19_RS29565 and ABNIH19_RS29575 and ABNIH19_RS30325 and ABNIH19_RS36315 and ABNIH19_RS21035 and ABNIH19_RS29585 and ABNIH19_RS30100 and ABNIH19_RS29580 and ABNIH19_RS29675 and ABNIH19_RS29630 and ABNIH19_RS30080 and unknown gene and ABNIH19_RS33980 and ABNIH19_RS35060 and ABNIH19_RS29695 and ABNIH19_RS24455 | -
RNA transcription | => RNA transcription | cytosol | - | ABNIH19_RS37835 and ABNIH19_RS32555 and unknown gene and ABNIH19_RS31375 and ABNIH19_RS33085 and unknown gene and ABNIH19_RS20435 and ABNIH19_RS36330 and ABNIH19_RS29690 and ABNIH19_RS22640 and ABNIH19_RS36325 and ABNIH19_RS23525 and unknown gene | -
Boundary reactions, cytosol, leaves the system: 4-Hydroxy-benzyl alcohol; 5-deoxyribose; 5-Methylthio-D-ribose; S-Adenosyl-4-methylthio-2-oxobutanoate; Sodium; Biotin; 5-Deoxyadenosine; [ThiS protein].
Boundary reactions, extracellular space, both ways: 2-Hydroxyphenylacetate; 4-Aminobutanoate; 4-hydroxyphenylacetate; 7-Aminoclonazepam; Malonate; L-cysteate(1-); Acetate; Acetoacetate; Acetaldehyde; N-acetyl-D-glucosamine; Adenine; 2-Oxoglutarate; D-alanine; L-alanine; L-alanyl-L-aspartate; L-alanyl-L-glutamine; L-alanyl-L-glutamate; L-alanylglycine; L-alanyl-L-histidine; L-alanyl-L-leucine; L-alanyl-L-threonine; Allantoin; 7-Amino Nitrozepam; Arbutin; L-arginine; L-aspartate; (R)-3-hydroxybutyrate; Butyrate; butanesulfonate; calcium(2+); Cadmium; L-cysteinylglycine; Chloramphenicol; Choline; Chloride; Carbon dioxide; Co2+; cytosine; Cu2+; Cyanate; Clonazepam; ethanesulfonate; Ethanol; Fe2+; Fe3+; Ferrichrome; D-Fructose; Fumarate; D-Galactarate; D-Galactonate; galactitol; D-Glucosamine; glycolaldehyde; D-glucose; D-glucarate(2-); L-glutamate; Glycine; Glycyl-L-asparagine; Glycyl-L-aspartate; glycine betaine; Gly-Cys; Glycyl-L-glutamine; Glycyl-L-glutamate; Glycylleucine; Glycyl-L-methionine; Glycylphenylalanine; Glycylproline; Glycyl-L-tyrosine; proton; Water; Hexadecanoate (n-C16:0); hexanesulfonate; Hg2+; L-histidine; Hypoxanthine; L-isoleucine; Isethionic acid; potassium; D-lactate; L-lactate; L-leucine; L-lysine; L-malate; Maltose; D-Mannose; methanol; D-Methionine; L-methionine; L-methionyl-L-alanine; L-methionine-R-sulfoxide; L-Methionine Sulfoxide; magnesium; Mn2+; D-Mannitol; 3-(n-Morpholino)Propanesulfonic Acid; Menaquinone 8; methanesulfonate; Sodium; Nicotinate; Nitrosochloramphenicol; Ammonium; Nitrite; Nitrate; Nitrazepam, Benzalin, Neozepam; O2; octadecanoate (n-C18:0); Ornithine; oxalate(2-); phenylacetate; Lead; L-phenylalanine; Protoheme; keto-phenylpyruvate; hydrogenphosphate; Pimelate; (R)-Pantothenate; Diphosphate; L-proline; Riboflavin; Salicin; D-glucitol; D-serine; L-serine; sulfate; Spermidine; Succinate; Sucrose; sulfoacetate; Taurine; Thiamin; Trehalose; L-tryptophan; thiosulfate(2-); tetradecanoate (n-C14:0); L-tyrosine; uracil; L-valine; Xanthine; Zinc.
Boundary reactions, cytosol, both ways: Produced biomass; Sulfur; Thiocarboxy-[ThiS protein].

Genes: ABNIH19_RS24715, ABNIH19_RS31390, ABNIH19_RS25395, ABNIH19_RS31385, ABNIH19_RS34635, ABNIH19_RS31400, ABNIH19_RS24580, ABNIH19_RS24765, ABNIH19_RS33385, ABNIH19_RS22130, ABNIH19_RS24710, ABNIH19_RS28990, ABNIH19_RS31950, ABNIH19_RS24775, ABNIH19_RS25700, ABNIH19_RS35330, ABNIH19_RS22485, ABNIH19_RS26055, ABNIH19_RS32185, ABNIH19_RS21735, ABNIH19_RS29645, ABNIH19_RS20570, ABNIH19_RS29640, ABNIH19_RS31380, ABNIH19_RS22525, ABNIH19_RS29595, ABNIH19_RS36320, ABNIH19_RS21725, ABNIH19_RS29610, ABNIH19_RS20350, ABNIH19_RS30085, ABNIH19_RS26205, ABNIH19_RS29560, ABNIH19_RS29620, ABNIH19_RS24690, ABNIH19_RS27015, ABNIH19_RS29660, ABNIH19_RS30135, ABNIH19_RS33095, ABNIH19_RS29570, ABNIH19_RS24450, ABNIH19_RS29600, ABNIH19_RS24385, ABNIH19_RS28840, ABNIH19_RS29650, ABNIH19_RS29635, ABNIH19_RS29625, ABNIH19_RS21040, ABNIH19_RS33975, ABNIH19_RS29605, ABNIH19_RS30055, ABNIH19_RS27010, ABNIH19_RS29590, ABNIH19_RS31450, ABNIH19_RS21590, ABNIH19_RS29670, ABNIH19_RS29685, ABNIH19_RS35055, ABNIH19_RS23025, ABNIH19_RS22380, ABNIH19_RS32635, ABNIH19_RS30095, ABNIH19_RS22080, ABNIH19_RS21045, ABNIH19_RS24870, ABNIH19_RS21810, ABNIH19_RS20485, ABNIH19_RS33080, ABNIH19_RS20500, ABNIH19_RS32440, ABNIH19_RS27410, ABNIH19_RS29615, ABNIH19_RS29655, ABNIH19_RS22085, ABNIH19_RS29680, ABNIH19_RS20505, ABNIH19_RS33335, ABNIH19_RS27855, ABNIH19_RS36310, ABNIH19_RS27020, ABNIH19_RS28380, ABNIH19_RS29565, ABNIH19_RS29575, ABNIH19_RS30325, ABNIH19_RS36315, ABNIH19_RS21035, ABNIH19_RS29585, ABNIH19_RS30100, ABNIH19_RS29580, ABNIH19_RS29675, ABNIH19_RS29630, ABNIH19_RS30080, ABNIH19_RS33980, ABNIH19_RS35060, ABNIH19_RS29695, ABNIH19_RS24455, ABNIH19_RS37835, ABNIH19_RS32555, ABNIH19_RS31375, ABNIH19_RS33085, ABNIH19_RS20435, ABNIH19_RS36330, ABNIH19_RS29690, ABNIH19_RS22640, ABNIH19_RS36325, ABNIH19_RS23525